Cecum.out.p_ctg.gfa.seq.fa.len.linear.fa.bin.684 (ParkinsonLab/ChickenGIT_modeling): guanine and guanosine salvage II
Organism: an organism or community that the file does not name
14 reactions and 2 genes.

1. Adenosine ribohydrolase, EC 3.2.2.1
   H2O + Adenosine -> D-Ribose + Adenine  (cytosol)
   Genes: sequence_5_173002_173925

2. Xanthosine ribohydrolase, EC 3.2.2.1
   H2O + Xanthosine <-> D-Ribose + XAN  (cytosol)
   Genes: sequence_5_173002_173925

3. N-D-ribosylpurine ribohydrolase, EC 3.2.2.1
   H2O + Nebularine <-> D-Ribose + Purine  (cytosol)
   Genes: sequence_5_173002_173925

4. N-D-ribosylpurine ribohydrolase, EC 3.2.2.1
   H2O + Nebularine <-> Purine + beta-D-Ribofuranose  (cytosol)
   Genes: sequence_5_173002_173925

5. Adenosine ribohydrolase, EC 3.2.2.1
   H2O + Adenosine <-> Adenine + beta-D-Ribofuranose  (cytosol)
   Genes: sequence_5_173002_173925

6. Guanosine ribohydrolase, EC 3.2.2.1
   H2O + Guanosine <-> Guanine + beta-D-Ribofuranose  (cytosol)
   Genes: sequence_5_173002_173925

7. GMP:diphosphate 5-phospho-alpha-D-ribosyltransferase, EC 2.4.2.22
   PRPP + Guanine -> PPi + H+ + GMP  (cytosol)
   Genes: sequence_10_43815_43348

8. Inosine ribohydrolase, EC 3.2.2.1
   H2O + Inosine <-> HYXN + beta-D-Ribofuranose  (cytosol)
   Genes: sequence_5_173002_173925

9. Xanthosine ribohydrolase, EC 3.2.2.1
   H2O + Xanthosine <-> XAN + beta-D-Ribofuranose  (cytosol)
   Genes: sequence_5_173002_173925

10. XMP:pyrophosphate phosphoribosyltransferase, EC 2.4.2.22
   PRPP + XAN -> PPi + H+ + XMP  (cytosol)
   Genes: sequence_10_43815_43348

11. N-Ribosylnicotinamide ribohydrolase, EC 3.2.2.1
   H2O + N-Ribosylnicotinamide -> H+ + D-Ribose + Nicotinamide  (cytosol)
   Genes: sequence_5_173002_173925

12. Guanosine ribohydrolase, EC 3.2.2.1
   H2O + Guanosine -> Guanine + D-Ribose  (cytosol)
   Genes: sequence_5_173002_173925

13. Inosine ribohydrolase, EC 3.2.2.1
   H2O + Inosine -> D-Ribose + HYXN  (cytosol)
   Genes: sequence_5_173002_173925

14. N-ribosylnicotinamide ribohydrolase, EC 3.2.2.1
   H2O + N-Ribosylnicotinamide -> H+ + Nicotinamide + beta-D-Ribofuranose  (cytosol)
   Genes: sequence_5_173002_173925